Gut microbiome atlas model msp_0581: D-Glutamine and D-glutamate metabolism
Organism: Firmicutes bacterium CAG:212 / [Clostridium] sp. 2789STDY5834871 (metagenomic species pangenome msp_0581)
3 reactions.
The model file names no subsystems; reactions are grouped by the subsystem or pathway that their identifiers have in BiGG, VMH, KEGG or MetaCyc, so a group may be only a fragment of its pathway.

1. L-Glutamate racemase, EC 5.1.1.3
   L-Glutamate <=> D-Glutamate  (cytosol)

2. UDP-N-acetylmuramoyl-L-alanine:D-glutamate ligase(ADP-forming), EC 6.3.2.9
   ATP + D-Glutamate + UDP-N-acetylmuramoyl-L-alanine => ADP + Phosphate + H+ + UDP-N-acetylmuramoyl-L-alanyl-D-glutamate  (cytosol)

3. UDP-N-acetylmuramate:L-alanine ligase (ADP-forming), EC 6.3.2.8
   ATP + L-Alanine + UDP-MurNAc => ADP + Phosphate + H+ + UDP-N-acetylmuramoyl-L-alanine  (cytosol)